A KEGG organism pathway
Organism: Clostridium kluyveri NBRC 12016 (Prokaryotes > Bacteria > Clostridia > Clostridium)
Derived from the reference map by orthology, which does not show that the pathway is active here.

Reaction sequence 1
(1) L-Serine => O-Acetyl-L-serine. L-Serine + Acetyl-CoA <=> O-Acetyl-L-serine + CoA (R00586, EC 2.3.1.30). Catalysed by serine O-acetyltransferase: CKR_3017.
(2) O-Acetyl-L-serine + Hydrogen sulfide => L-Cysteine. O-Acetyl-L-serine + Hydrogen sulfide <=> L-Cysteine + Acetate (R00897, EC 2.5.1.47). Catalysed by cysteine synthase: CKR_3018, CKR_0907.

Reaction sequence 2 (genes listed for only part of it)
(1) Sulfate <=> Adenylyl sulfate. ATP + Sulfate <=> Diphosphate + Adenylyl sulfate (R00529, EC 2.7.7.4). Catalysed by bifunctional enzyme CysN/CysC: CKR_1667; sulfate adenylyltransferase subunit 2: CKR_1668.
(2) Adenylyl sulfate => 3'-Phosphoadenylyl sulfate. ATP + Adenylyl sulfate <=> ADP + 3'-Phosphoadenylyl sulfate (R00509, EC 2.7.1.25). Catalysed by adenylylsulfate kinase: CKR_1671; bifunctional enzyme CysN/CysC: CKR_1667.
(3) 3'-Phosphoadenylyl sulfate => Sulfite. Reaction R02021. No gene is listed for this step.
(4) Sulfite <=> Hydrogen sulfide. Hydrogen sulfide + 3 NADP+ + 3 H2O <=> Sulfite + 3 NADPH + 3 H+ (R00858, EC 1.8.1.2). Catalysed by anaerobic sulfite reductase subunit C: CKR_0846. Alternatively: Hydrogen sulfide + 6 Oxidized ferredoxin + 3 H2O <=> Sulfite + 6 Reduced ferredoxin + 6 H+ (R00859, EC 1.8.7.1). Catalysed by sulfite reductase (ferredoxin): CKR_1680.

Further reactions
* Adenylyl sulfate <=> Sulfite. AMP + Sulfite + FAD <=> Adenylyl sulfate + FADH2 (R08553, EC 1.8.99.2). Catalysed by adenylylsulfate reductase, subunit A: CKR_1670; adenylylsulfate reductase, subunit B: CKR_1669.
* 3'-Phosphoadenylyl sulfate => Adenylyl sulfate. 3'-Phosphoadenylyl sulfate + H2O <=> Adenylyl sulfate + Orthophosphate (R00508, EC 3.1.3.7). Catalysed by bifunctional oligoribonuclease and PAP phosphatase NrnA: CKR_1328.
* Sulfite <=> Hydrogen sulfide. Sulfite + 3 NADH + 3 H+ <=> Hydrogen sulfide + 3 NAD+ + 3 H2O (R10146). Catalysed by anaerobic sulfite reductase subunit C: CKR_0846.
* L-Homoserine => O-Succinyl-L-homoserine. Succinyl-CoA + L-Homoserine <=> CoA + O-Succinyl-L-homoserine (R01777, EC 2.3.1.46). Catalysed by homoserine O-succinyltransferase/O-acetyltransferase: CKR_1516, CKR_1496.

Other genes on the map
* CKR_1675: hypothetical protein [K23163]
* CKR_1674: hypothetical protein [K02046]
* CKR_1673: hypothetical protein [K02047]
* CKR_1672: hypothetical protein [K02045; EC 7.3.2.3]
* CKR_1911: hypothetical protein [K15553]
* CKR_2701: hypothetical protein [K15553]
* CKR_1910: hypothetical protein [K15554]
* CKR_2702: hypothetical protein [K15554]
* CKR_1909: hypothetical protein [K15555; EC 7.6.2.14]
* CKR_2703: hypothetical protein [K15555; EC 7.6.2.14]

Compounds on the reference map, across all species
Acetate; Succinate; 3'-Phosphoadenylyl sulfate; Adenosine 3',5'-bisphosphate; Sulfate; L-Serine; Sulfur; Sulfite; L-Cysteine; L-Homocysteine; Adenylyl sulfate; Taurine; L-Homoserine; Hydrogen sulfide; Thiosulfate; Methanethiol; Dimethyl sulfide; O-Acetyl-L-serine; O-Succinyl-L-homoserine; Trithionate; Tetrathionate; 2-(Methylthio)ethanesulfonate; S,S-Dimethyl-beta-propiothetin; 3-(Methylthio)propanoate; Dimethyl sulfone; Dimethyl sulfoxide; Methanesulfonic acid; Alkanesulfonate; Polysulfide

The pathway described above: Sulfur metabolism - Clostridium kluyveri NBRC 12016
KEGG pathway ckr00920
Class: Metabolism > Energy metabolism

Sulfur is an essential element for life and the metabolism of organic sulfur compounds plays an important role in the global sulfur cycle. Sulfur occurs in various oxidation states ranging from +6 in sulfate to -2 in sulfide (H2S). Sulfate reduction can occur in both an energy consuming assimilatory pathway and an energy producing dissimilatory pathway. The assimilatory pathway, which is found in a wide range of organisms, produces reduced sulfur compounds for the biosynthesis of S-containing amino acids and does not lead to direct excretion of sulfide. In the dissimilatory pathway, which is restricted to obligatory anaerobic bacterial and archaeal lineages, sulfate (or sulfur) is the terminal electron acceptor of the respiratory chain producing large quantities of inorganic sulfide. Both pathways start from the activation of sulfate by reaction with ATP to form adenylyl sulfate (APS). In the assimilatory pathway APS is converted to 3'-phosphoadenylyl sulfate (PAPS) and then reduced to sulfite, and sulfite is further reduced to sulfide by the assimilatory sulfite reductase. In the dissimilatory pathway APS is directly reduced to sulfite, and sulfite is further reduced to sulfide by the dissimilatory sulfite reductase. The capacity for oxidation of sulfur is quite widespread among bacteria and archaea, comprising phototrophs and chemolithoautotrophs. The SOX (sulfur-oxidation) system is a well-known sulfur oxidation pathway and is found in both photosynthetic and non-photosynthetic sulfur-oxidizing bacteria. Green sulfur bacteria and purple sulfur bacteria carry out anoxygenic photosynthesis with reduced sulfur compounds such as sulfide and elemental sulfur, as well as thiosulfate (in some species with the SOX system), as the electron donor for photoautotrophic growth. In some chemolithoautotrophic sulfur oxidizers (such as Thiobacillus denitrificans), it has been suggested that dissimilatory sulfur reduction enzymes operate in the reverse direction, forming a sulfur oxidation pathway from sulfite to APS and then to sulfate.

Modules complete in this genome
* Cysteine biosynthesis, serine => cysteine (M00021)
